One subsystem of SRR9275562.asm1 (Gibbons-Lab/2021_microbiome_course_data), a genome-scale metabolic model of an organism or community that the file does not name: 3 reactions and 2 genes.
The model file names no subsystems; reactions are grouped by the subsystem or pathway that their identifiers have in BiGG, VMH, KEGG or MetaCyc, so a group may be only a fragment of its pathway.

- L-Aspartate + Nicotinamide adenine dinucleotide => 2 H+ + Iminoaspartate + Nicotinamide adenine dinucleotide - reduced in the cytosol. L-aspartate oxidase (EC 1.4.1.21), encoded by k141_28_30. Rhea 42440, 42441; KEGG R07410; MetaNetX MNXR96089.
- L-Aspartate + Nicotinamide adenine dinucleotide phosphate => 2 H+ + Iminoaspartate + Nicotinamide adenine dinucleotide phosphate - reduced in the cytosol. L-aspartate oxidase (EC 1.4.1.21), encoded by k141_28_30. Rhea 42444, 42445; KEGG R07407; MetaNetX MNXR96090.
- H+ + Nicotinate + 5-Phospho-alpha-D-ribose 1-diphosphate <=> Nicotinate D-ribonucleotide + Diphosphate in the cytosol. NAPRTase (rev) (EC 2.4.2.11), encoded by k141_52_1. Rhea 13393, 13394; MetaNetX MNXR101910.

Genes: k141_28_30, k141_52_1

Subsystem: Nicotinate and nicotinamide metabolism